Glutathione metabolism in Listeria monocytogenes serotype 1/2a (strain 08-5923)
Subsystem of Path2Models BMID000000141212, a genome-scale metabolic model of Listeria monocytogenes serotype 1/2a (strain 08-5923). It holds 7 reactions and 11 genes.
The model assigns no subsystems; reactions are grouped by the KEGG pathway of their KEGG reaction, so a group may be only a fragment of its pathway. Arrows are two-way because the pipeline did not curate directions.

reaction | equation | compartment | EC | gene rule | PMID
6-phospho-D-gluconate:NADP+ 2-oxidoreductase (decarboxylating) | CO(2) + D-ribulose 5-phosphate(2-) + NADPH <-> 6-phosphonatooxy-D-gluconate + NADP(+) | intracellular | 1.1.1.-, 1.1.1.44 | LM5923_1469 or MetaCyc_GH7Z_1477_MONOMER | -
D-glucose-6-phosphate:NADP+ 1-oxidoreductase | H(+) + 6-O-phosphono-D-glucono-1,5-lactone + NADPH <-> NADP(+) + beta-D-glucose 6-phosphate(2-) | intracellular | 1.1.1.49 | LM5923_2130 or MetaCyc_GH7Z_2166_MONOMER | -
Isocitrate:NADP+ oxidoreductase (decarboxylating) | CO(2) + 2-oxoglutarate + NADPH <-> NADP(+) + isocitrate(3-) | intracellular | 1.1.1.42 | LM5923_1664 | -
glutathione:NADP+ oxidoreductase | H(+) + glutathione disulfide(2-) + NADPH <-> NADP(+) + 2 glutathione | intracellular | 1.6.4.2, 1.8.1.7 | LM5923_0941 or LM5923_1526 or MetaCyc_GH7Z_950_MONOMER | -
glutathione:hydrogen-peroxide oxidoreductase | hydrogen peroxide + 2 glutathione <-> glutathione disulfide(2-) + 2 H2O | intracellular | 1.11.1.9 | LM5923_1019 | -
gamma-L-glutamyl-L-cysteine:glycine ligase (ADP-forming) | H(+) + glutathione + ADP + phosphate <-> glycine + ATP + L-gamma-glutamyl-L-cysteinate(1-) | intracellular | 6.3.2.3 | MetaCyc_GH7Z_89_MONOMER | -
L-glutamate:L-cysteine gamma-ligase (ADP-forming) | H(+) + L-gamma-glutamyl-L-cysteinate(1-) + ADP + phosphate <-> ATP + L-cysteine zwitterion + L-glutamate | intracellular | 6.3.2.2 | LM5923_0088 or MetaCyc_GH7Z_89_MONOMER | -